Pathway: Nucleotide metabolism - Anaeromyxobacter dehalogenans 2CP-1
KEGG pathway acp01232
Organism: Anaeromyxobacter dehalogenans 2CP-1 (Prokaryotes > Bacteria > Myxococcota > Anaeromyxobacter)
Derived from the reference map by orthology, which does not show that the pathway is active here.
Class: Pathway map

Guanine ribonucleotide biosynthesis, IMP => GDP,GTP (module M00050, complete in this genome)
1) IMP => Xanthosine 5'-phosphate. IMP + NAD+ + H2O <=> Xanthosine 5'-phosphate + NADH + H+ (R01130, EC 1.1.1.205). Catalysed by IMP dehydrogenase: A2cp1_1615.
2) Xanthosine 5'-phosphate => GMP. ATP + Xanthosine 5'-phosphate + Ammonia <=> AMP + Diphosphate + GMP (R01230, EC 6.3.5.2). Catalysed by GMP synthase (glutamine-hydrolysing): A2cp1_1616. Alternatively: ATP + Xanthosine 5'-phosphate + L-Glutamine + H2O <=> AMP + Diphosphate + GMP + L-Glutamate (R01231, EC 6.3.5.2). Catalysed by GMP synthase (glutamine-hydrolysing): A2cp1_1616.
3) GMP <=> GDP. ATP + GMP <=> ADP + GDP (R00332, EC 2.7.4.8). Catalysed by guanylate kinase: A2cp1_2787.
4) GDP <=> GTP. ATP + GDP <=> ADP + GTP (R00330, EC 2.7.4.6). Catalysed by nucleoside-diphosphate kinase: A2cp1_2319.

Pyrimidine ribonucleotide biosynthesis, UMP => UDP/UTP,CDP/CTP (module M00052, complete in this genome)
1) UMP <=> UDP. ATP + UMP <=> ADP + UDP (R00158, EC 2.7.4.22). Catalysed by uridylate kinase: A2cp1_0302.
2) UDP <=> UTP. ATP + UDP <=> ADP + UTP (R00156, EC 2.7.4.6). Catalysed by nucleoside-diphosphate kinase: A2cp1_2319.
3) UTP => CTP. ATP + UTP + Ammonia <=> ADP + Orthophosphate + CTP (R00571, EC 6.3.4.2). Catalysed by CTP synthase: A2cp1_4327. Alternatively: ATP + UTP + L-Glutamine + H2O <=> ADP + Orthophosphate + CTP + L-Glutamate (R00573, EC 6.3.4.2). Catalysed by CTP synthase: A2cp1_4327.
4) CTP <=> CDP. ATP + CDP <=> ADP + CTP (R00570, EC 2.7.4.6). Catalysed by nucleoside-diphosphate kinase: A2cp1_2319.

Adenine ribonucleotide biosynthesis, IMP => ADP,ATP (module M00049, complete in this genome)
1) IMP => N6-(1,2-Dicarboxyethyl)-AMP. GTP + IMP + L-Aspartate <=> GDP + Orthophosphate + N6-(1,2-Dicarboxyethyl)-AMP (R01135, EC 6.3.4.4). Catalysed by adenylosuccinate synthase: A2cp1_2691.
2) N6-(1,2-Dicarboxyethyl)-AMP => AMP. N6-(1,2-Dicarboxyethyl)-AMP <=> Fumarate + AMP (R01083, EC 4.3.2.2). Catalysed by adenylosuccinate lyase: A2cp1_1237.
3) AMP <=> ADP. ATP + AMP <=> 2 ADP (R00127, EC 2.7.4.3). Catalysed by adenylate kinase: A2cp1_2039.
4) ADP <=> ATP. ATP + NDP <=> ADP + Nucleoside triphosphate (R00331, EC 2.7.4.6). Catalysed by nucleoside-diphosphate kinase: A2cp1_2319.

Deoxyribonucleotide biosynthesis, ADP/GDP/CDP/UDP => dATP/dGTP/dCTP/dUTP (module M00053, partly present)
1) ADP => dADP. dADP + Thioredoxin disulfide + H2O <=> Thioredoxin + ADP (R02017, EC 1.17.4.1). Catalysed by ribonucleoside-diphosphate reductase alpha chain: A2cp1_1471, A2cp1_2335.
2) dADP <=> dATP. ATP + dADP <=> ADP + dATP (R01137, EC 2.7.4.6). Catalysed by nucleoside-diphosphate kinase: A2cp1_2319.
3) New starting compound: GDP => dGDP. dGDP + Thioredoxin disulfide + H2O <=> GDP + Thioredoxin (R02019, EC 1.17.4.1). Catalysed by ribonucleoside-diphosphate reductase alpha chain: A2cp1_1471, A2cp1_2335.
4) dGDP <=> dGTP. ATP + dGDP <=> ADP + dGTP (R01857, EC 2.7.4.6). Catalysed by nucleoside-diphosphate kinase: A2cp1_2319.
5) New starting compound: CDP => dCDP. dCDP + Thioredoxin disulfide + H2O <=> Thioredoxin + CDP (R02024, EC 1.17.4.1). Catalysed by ribonucleoside-diphosphate reductase alpha chain: A2cp1_1471, A2cp1_2335.
6) dCDP <=> dCTP. ATP + dCDP <=> ADP + dCTP (R02326, EC 2.7.4.6). Catalysed by nucleoside-diphosphate kinase: A2cp1_2319.
7) New starting compound: UDP <=> dUDP. dUDP + Thioredoxin disulfide + H2O <=> Thioredoxin + UDP (R02018, EC 1.17.4.1). Catalysed by ribonucleoside-diphosphate reductase alpha chain: A2cp1_1471, A2cp1_2335.
8) dUDP <=> dUTP. ATP + dUDP <=> ADP + dUTP (R02331, EC 2.7.4.6). Catalysed by nucleoside-diphosphate kinase: A2cp1_2319.

Pyrimidine deoxyribonucleotide biosynthesis, UDP => dTTP (module M00938, partly present)
1) UDP <=> dUDP. Reaction R02018 (A2cp1_1471, A2cp1_2335), as in step 7 of module M00053.
2) dUDP <=> dUTP. Reaction R02331 (A2cp1_2319), as in step 8 of module M00053.
3) dUTP => dUMP. dUTP + H2O <=> dUMP + Diphosphate (R02100, EC 3.6.1.23). Catalysed by dUTP diphosphatase: A2cp1_1236.
4) dUMP => dTMP. 5,10-Methylenetetrahydrofolate + dUMP + NADPH + H+ <=> Tetrahydrofolate + dTMP + NADP+ (R06613, EC 2.1.1.148). Catalysed by thymidylate synthase (FAD): A2cp1_1268.
5) dTMP => dTDP. ATP + dTMP <=> ADP + dTDP (R02094, EC 2.7.4.9). Catalysed by dTMP kinase: A2cp1_2216, A2cp1_3457.
6) dTDP <=> dTTP. ATP + dTDP <=> ADP + dTTP (R02093, EC 2.7.4.6). Catalysed by nucleoside-diphosphate kinase: A2cp1_2319.

Adenine ribonucleotide degradation, AMP => Urate (module M00958, partly present)
1) AMP => IMP. Reaction R00181. No gene is listed for this step.
2) IMP => Inosine. IMP + H2O <=> Inosine + Orthophosphate (R01126, EC 3.1.3.5). Catalysed by 5'/3'-nucleotidase: A2cp1_0804.
3) From the substrate of step 1: AMP => Adenosine. AMP + H2O <=> Adenosine + Orthophosphate (R00183, EC 3.1.3.5). Catalysed by 5'/3'-nucleotidase: A2cp1_0804.
4) Adenosine => Inosine. Adenosine + H2O <=> Inosine + Ammonia (R01560, EC 3.5.4.4). Catalysed by adenosine deaminase: A2cp1_0116, A2cp1_2709; purine-nucleoside/S-methyl-5'-thioadenosine phosphorylase / adenosine deaminase: A2cp1_2889.
5) Inosine <=> Hypoxanthine. Inosine + Orthophosphate <=> Hypoxanthine + alpha-D-Ribose 1-phosphate (R01863, EC 2.4.2.1). Catalysed by purine-nucleoside phosphorylase: A2cp1_0652; purine-nucleoside/S-methyl-5'-thioadenosine phosphorylase / adenosine deaminase: A2cp1_2889; purine/pyrimidine-nucleoside phosphorylase: A2cp1_3590.
6) Hypoxanthine => Xanthine. Hypoxanthine + NAD+ + H2O <=> Xanthine + NADH + H+ (R01768, EC 1.17.1.4). Catalysed by xanthine dehydrogenase YagS FAD-binding subunit: A2cp1_0366.
7) Xanthine => Urate. Xanthine + NAD+ + H2O <=> Urate + NADH + H+ (R02103, EC 1.17.1.4). Catalysed by xanthine dehydrogenase YagS FAD-binding subunit: A2cp1_0366.

Guanine ribonucleotide degradation, GMP => Urate (module M00959, partly present)
1) GMP => Guanosine. GMP + H2O <=> Guanosine + Orthophosphate (R01227, EC 3.1.3.5). Catalysed by 5'/3'-nucleotidase: A2cp1_0804.
2) Guanosine <=> Guanine. Guanosine + Orthophosphate <=> Guanine + alpha-D-Ribose 1-phosphate (R02147, EC 2.4.2.1). Catalysed by purine-nucleoside phosphorylase: A2cp1_0652; purine-nucleoside/S-methyl-5'-thioadenosine phosphorylase / adenosine deaminase: A2cp1_2889; purine/pyrimidine-nucleoside phosphorylase: A2cp1_3590.
3) Guanine => Xanthine. Reaction R01676. No gene is listed for this step.
4) Xanthine => Urate. Reaction R02103 (A2cp1_0366), as in step 7 of module M00958.

Further reactions
- Adenine <=> AMP. AMP + Diphosphate <=> Adenine + 5-Phospho-alpha-D-ribose 1-diphosphate (R00190, EC 2.4.2.7). Catalysed by adenine phosphoribosyltransferase: A2cp1_0802.
- Hypoxanthine => IMP. IMP + Diphosphate <=> Hypoxanthine + 5-Phospho-alpha-D-ribose 1-diphosphate (R01132, EC 2.4.2.8). Catalysed by hypoxanthine phosphoribosyltransferase: A2cp1_0145.
- GMP => IMP. IMP + Ammonia + NADP+ <=> GMP + NADPH + H+ (R01134, EC 1.7.1.7). Catalysed by GMP reductase: A2cp1_3329.
- dGTP => Deoxyguanosine. dGTP + H2O <=> Deoxyguanosine + Triphosphate (R01856, EC 3.1.5.1). Catalysed by dGTPase: A2cp1_1359.
- dGMP => Deoxyguanosine. dGMP + H2O <=> Deoxyguanosine + Orthophosphate (R01968, EC 3.1.3.5). Catalysed by 5'/3'-nucleotidase: A2cp1_0804.
- Deoxyguanosine <=> Guanine. Deoxyguanosine + Orthophosphate <=> Guanine + 2-Deoxy-D-ribose 1-phosphate (R01969, EC 2.4.2.1). Catalysed by purine-nucleoside phosphorylase: A2cp1_0652.
- Guanine => GMP. GMP + Diphosphate <=> Guanine + 5-Phospho-alpha-D-ribose 1-diphosphate (R01229, EC 2.4.2.22, 2.4.2.8). Catalysed by hypoxanthine phosphoribosyltransferase: A2cp1_0145; xanthine phosphoribosyltransferase: A2cp1_1067.
- dGMP <=> dGDP. ATP + dGMP <=> ADP + dGDP (R02090, EC 2.7.4.8). Catalysed by guanylate kinase: A2cp1_2787.
- Uracil => UMP. UMP + Diphosphate <=> Uracil + 5-Phospho-alpha-D-ribose 1-diphosphate (R00966, EC 2.4.2.9). Catalysed by uracil phosphoribosyltransferase: A2cp1_0144; pyrimidine operon attenuation protein / uracil phosphoribosyltransferase: A2cp1_2331.
- UMP => Uridine. UMP + H2O <=> Uridine + Orthophosphate (R00963, EC 3.1.3.5). Catalysed by 5'/3'-nucleotidase: A2cp1_0804.
- Uridine => UMP. ATP + Uridine <=> ADP + UMP (R00964, EC 2.7.1.48). Catalysed by uridine kinase: A2cp1_3863.
- Uridine => UMP. GTP + Uridine <=> GDP + UMP (R00968, EC 2.7.1.48). Catalysed by uridine kinase: A2cp1_3863.
- Uridine <=> Uracil. Uridine + Orthophosphate <=> Uracil + alpha-D-Ribose 1-phosphate (R01876, EC 2.4.2.2). Catalysed by purine/pyrimidine-nucleoside phosphorylase: A2cp1_3590.
- CMP => Cytidine. CMP + H2O <=> Cytidine + Orthophosphate (R00511, EC 3.1.3.5). Catalysed by 5'/3'-nucleotidase: A2cp1_0804.
- Cytidine => CMP. ATP + Cytidine <=> ADP + CMP (R00513, EC 2.7.1.48). Catalysed by uridine kinase: A2cp1_3863.
- CMP <=> CDP. ATP + CMP <=> ADP + CDP (R00512, EC 2.7.4.25). Catalysed by CMP/dCMP kinase: A2cp1_2439.
- Cytidine => CMP. GTP + Cytidine <=> GDP + CMP (R00517, EC 2.7.1.48). Catalysed by uridine kinase: A2cp1_3863.
- Cytidine => Uridine. Cytidine + H2O <=> Uridine + Ammonia (R01878, EC 3.5.4.5). Catalysed by cytidine deaminase: A2cp1_0654.
- Cytidine <=> Cytosine. Cytidine + Orthophosphate <=> Cytosine + alpha-D-Ribose 1-phosphate (R02296, EC 2.4.2.2). Catalysed by purine/pyrimidine-nucleoside phosphorylase: A2cp1_3590.
- dCMP => dUMP. dCMP + H2O <=> dUMP + Ammonia (R01663, EC 3.5.4.12). Catalysed by dCMP deaminase: A2cp1_2401.
- dUMP => dUDP. ATP + dUMP <=> ADP + dUDP (R02098, EC 2.7.4.9). Catalysed by dTMP kinase: A2cp1_2216, A2cp1_3457.
- dUMP => Deoxyuridine. dUMP + H2O <=> Deoxyuridine + Orthophosphate (R02102, EC 3.1.3.5). Catalysed by 5'/3'-nucleotidase: A2cp1_0804.
- dCMP => Deoxycytidine. dCMP + H2O <=> Deoxycytidine + Orthophosphate (R01664, EC 3.1.3.5). Catalysed by 5'/3'-nucleotidase: A2cp1_0804.
- dCMP <=> dCDP. ATP + dCMP <=> ADP + dCDP (R01665, EC 2.7.4.25). Catalysed by CMP/dCMP kinase: A2cp1_2439.
- Deoxycytidine => Deoxyuridine. Deoxycytidine + H2O <=> Deoxyuridine + Ammonia (R02485, EC 3.5.4.5). Catalysed by cytidine deaminase: A2cp1_0654.
- dTMP => Thymidine. dTMP + H2O <=> Thymidine + Orthophosphate (R01569, EC 3.1.3.5). Catalysed by 5'/3'-nucleotidase: A2cp1_0804.
- Thymidine <=> Thymine. Thymidine + Orthophosphate <=> Thymine + 2-Deoxy-D-ribose 1-phosphate (R01570, EC 2.4.2.2). Catalysed by purine/pyrimidine-nucleoside phosphorylase: A2cp1_3590.
- dTTP => dTMP. dTTP + H2O <=> dTMP + Diphosphate (R11323, EC 3.6.1.9, 3.6.1.-). Catalysed by nucleoside triphosphate diphosphatase: A2cp1_2908; nucleoside triphosphate pyrophosphatase: A2cp1_1450.
- Adenosine <=> Adenine. Adenosine + Orthophosphate <=> Adenine + alpha-D-Ribose 1-phosphate (R01561, EC 2.4.2.1). Catalysed by purine-nucleoside phosphorylase: A2cp1_0652; purine-nucleoside/S-methyl-5'-thioadenosine phosphorylase / adenosine deaminase: A2cp1_2889; purine/pyrimidine-nucleoside phosphorylase: A2cp1_3590.
- Xanthine => Xanthosine 5'-phosphate. Xanthosine 5'-phosphate + Diphosphate <=> Xanthine + 5-Phospho-alpha-D-ribose 1-diphosphate (R02142, EC 2.4.2.22, 2.4.2.8). Catalysed by hypoxanthine phosphoribosyltransferase: A2cp1_0145; xanthine phosphoribosyltransferase: A2cp1_1067.
- Xanthosine 5'-phosphate => Xanthosine. Xanthosine 5'-phosphate + H2O <=> Xanthosine + Orthophosphate (R02719, EC 3.1.3.5). Catalysed by 5'/3'-nucleotidase: A2cp1_0804.
- Xanthosine <=> Xanthine. Xanthosine + Orthophosphate <=> Xanthine + alpha-D-Ribose 1-phosphate (R02297, EC 2.4.2.1). Catalysed by purine-nucleoside phosphorylase: A2cp1_0652; purine/pyrimidine-nucleoside phosphorylase: A2cp1_3590.
- ATP => AMP. ATP + H2O <=> AMP + Diphosphate (R00087, EC 3.6.1.9). Catalysed by nucleoside triphosphate diphosphatase: A2cp1_2908.
- GTP => GMP. GTP + H2O <=> GMP + Diphosphate (R00426, EC 3.6.1.9). Catalysed by nucleoside triphosphate diphosphatase: A2cp1_2908.
- UTP => UMP. UTP + H2O <=> UMP + Diphosphate (R00662, EC 3.6.1.9, 3.6.1.-). Catalysed by nucleoside triphosphate diphosphatase: A2cp1_2908; nucleoside triphosphate pyrophosphatase: A2cp1_1450.
- CTP => CMP. CTP + H2O <=> CMP + Diphosphate (R00515, EC 3.6.1.9, 3.6.1.-). Catalysed by nucleoside triphosphate diphosphatase: A2cp1_2908; nucleoside triphosphate pyrophosphatase: A2cp1_1450.
- XTP => Xanthosine 5'-phosphate. XTP + H2O <=> Xanthosine 5'-phosphate + Diphosphate (R02720, EC 3.6.1.66). Catalysed by XTP/dITP diphosphohydrolase: A2cp1_3506.
- dIDP <=> dITP. ATP + dIDP <=> ADP + dITP (R03530, EC 2.7.4.6). Catalysed by nucleoside-diphosphate kinase: A2cp1_2319.
- dITP => 2'-Deoxyinosine 5'-phosphate. dITP + H2O <=> 2'-Deoxyinosine 5'-phosphate + Diphosphate (R03531, EC 3.6.1.66). Catalysed by XTP/dITP diphosphohydrolase: A2cp1_3506.
- 2'-Deoxyinosine 5'-phosphate => Deoxyinosine. 2'-Deoxyinosine 5'-phosphate + H2O <=> Deoxyinosine + Orthophosphate (R12958, EC 3.1.3.5). Catalysed by 5'/3'-nucleotidase: A2cp1_0804.
- Deoxyinosine <=> Hypoxanthine. Deoxyinosine + Orthophosphate <=> Hypoxanthine + 2-Deoxy-D-ribose 1-phosphate (R02748, EC 2.4.2.1). Catalysed by purine-nucleoside phosphorylase: A2cp1_0652.
- IDP <=> ITP. ATP + IDP <=> ADP + ITP (R00722, EC 2.7.4.6). Catalysed by nucleoside-diphosphate kinase: A2cp1_2319.
- dAMP <=> dADP. ATP + dAMP <=> ADP + dADP (R01547, EC 2.7.4.3). Catalysed by adenylate kinase: A2cp1_2039.
- dAMP => Deoxyadenosine. dAMP + H2O <=> Deoxyadenosine + Orthophosphate (R02088, EC 3.1.3.5). Catalysed by 5'/3'-nucleotidase: A2cp1_0804.
- Deoxyadenosine => Deoxyinosine. Deoxyadenosine + H2O <=> Deoxyinosine + Ammonia (R02556, EC 3.5.4.4). Catalysed by adenosine deaminase: A2cp1_0116, A2cp1_2709.
- Deoxyadenosine <=> Adenine. Deoxyadenosine + Orthophosphate <=> Adenine + 2-Deoxy-D-ribose 1-phosphate (R02557, EC 2.4.2.1). Catalysed by purine-nucleoside phosphorylase: A2cp1_0652.

Modules complete in this genome
- Adenine ribonucleotide biosynthesis, IMP => ADP,ATP (M00049)
- Guanine ribonucleotide biosynthesis, IMP => GDP,GTP (M00050)
- Pyrimidine ribonucleotide biosynthesis, UMP => UDP/UTP,CDP/CTP (M00052)
